Pathway: Quorum sensing - Francisella tularensis subsp. holarctica F92
KEGG pathway fts02024
Organism: Francisella tularensis subsp. holarctica F92 (Prokaryotes > Bacteria > other Gammaproteobacteria > Francisella)
Genes are placed on KEGG's reference pathway by orthology. The organism may not use every step.
Only part of this genome's gene assignments is listed here.
Class: Cellular Processes > Cellular community - prokaryotes

Quorum sensing (QS) is a regulatory system that allows bacteria to share information about cell density and adjust gene expression accordingly. All QS bacteria produce and release chemical signal molecules called autoinducers (AIs) that increase in concentration as a function of cell density. The most commonly studied AIs belong to one of the following three categories: acylated homoserine lactones, also referred to as AI-1, used by Gram-negative bacteria; peptide signals, used by Gram-positive bacteria; and AI-2, used by both Gram-negative and Gram-positive bacteria. QS can be divided into at least 4 steps: production of AIs by the bacterial cell; release of AIs, either actively or passively, into the surrounding environment; recognition of AIs by specific receptors; and leading to changes in gene regulation once they exceed a threshold concentration. The processes controlled by QS include virulence, competence, conjugation, antibiotic production, motility, sporulation, and biofilm formation.

## Interactions and regulation (reference wiring, genes placed by orthology)
Key: -> activation, -| inhibition, => induced expression, =| repressed expression, --- binding, -+- dissociation, ..> indirect effect, -/- lost interaction, ... state change.
F92_09770 [qseC] -> F92_03010 [qseB]; F92_10380 [kdpE] (phosphorylation)

## Genes
F92_00885: phospholipase C [K01114; EC 3.1.4.3]
F92_06880: 3-deoxy-7-phosphoheptulonate synthase [K01626; EC 2.5.1.54]
F92_10910: anthranilate synthase component I [K01657; EC 4.1.3.27]
F92_07000: anthranilate synthase component II [K01658; EC 4.1.3.27]
F92_08120: preprotein translocase subunit SecA [K03070; EC 7.4.2.8]
F92_00060: preprotein translocase subunit SecB [K03071]
F92_01585: preprotein translocase subunit SecB [K03071]
secE (F92_09695): preprotein translocase subunit SecE [K03073]
secG (F92_09860): preprotein translocase subunit SecG [K03075]
secY (F92_01405): preprotein translocase subunit SecY [K03076]
F92_06875: signal recognition particle subunit SRP54 [K03106; EC 3.6.5.4]
F92_09180: fused signal recognition particle receptor [K03110]
F92_04675: preprotein translocase subunit YajC [K03210]
F92_00995: YidC/Oxa1 family membrane protein insertase [K03217]
hfq (F92_04955): host factor-I protein [K03666]
F92_09770: two-component system, OmpR family, sensor histidine kinase QseC [K07645; EC 2.7.13.3]
F92_03010: two-component system, OmpR family, response regulator QseB [K07666]
F92_10380: two-component system, OmpR family, KDP operon response regulator KdpE [K07667]
F92_06635: Fur family transcriptional regulator, zinc uptake regulator [K09823]
F92_00440: diaminohydroxyphosphoribosylaminopyrimidine deaminase / 5-amino-6-(5-phosphoribosylamino)uracil reductase [K11752; EC 3.5.4.26, 1.1.1.193]
F92_09150: oligopeptide transport system permease protein [K15581]
F92_09135: oligopeptide transport system ATP-binding protein [K15583]
F92_03760: outer membrane protein, multidrug efflux system [K18139]
F92_01475: amino acid permease [K20265]
F92_08765: amino acid permease [K20265]
